One subsystem of 143387.63 (emmamglass/ProbioticsAndWomensHealth), a genome-scale metabolic model of Fusobacterium necrophorum subsp. funduliforme: 59 reactions and 56 genes.
The model file names no subsystems; reactions are grouped by the subsystem or pathway that their identifiers have in BiGG, VMH, KEGG or MetaCyc, so a group may be only a fragment of its pathway.
Gene identifiers with a prefix, such as fnf:BSQ88_04165, appear to be sequence matches in KEGG and can belong to other species.

1. Gtp Diphosphokinase, EC 2.7.6.5
   GTP + ATP <=> AMP + Guanosine 5'-triphosphate,3'-diphosphate + 2 H+  (cytosol)
   Genes: fnf:BSQ88_04165 or fnf:BSQ88_08310

2. Guanosine-5'-Triphosphate,3'-Diphosphate Pyrophosphatase, EC 3.6.1.11, 3.6.1.40
   H2O + Guanosine 5'-triphosphate,3'-diphosphate => Guanosine 3',5'-bis(diphosphate) + Phosphate + H+  (cytosol)
   Genes: tav:G4V39_10830 or fnf:BSQ88_06845 or tid:Thein_0147

3. Guanosine-3',5'-bis(diphosphate) 3'-pyrophosphohydrolase, EC 3.1.7.2
   H2O + Guanosine 3',5'-bis(diphosphate) => PPi + GDP  (cytosol)
   Genes: fnf:BSQ88_08310

4. Sulfate Adenylyltransferase, EC 2.7.7.4
   PPi + APS => ATP + Sulfate  (cytosol)
   Genes: aol:S58_11700 or rop:ROP_09870 or ckl:CKL_1795 or brk:CWS35_01960 or pmob:HG718_01310

5. Adenylylsulfate Kinase, EC 2.7.1.25
   ATP + APS <=> 3-phosphoadenylylsulfate + ADP + H+  (cytosol)
   Genes: aol:S58_11700 or rop:ROP_09870 or brk:CWS35_01960 or pseu:Pse7367_1348 or pmob:HG718_01310

6. 5-carboxyamino-1-(5-phospho-D-ribosyl)imidazole carboxymutase, EC 5.4.99.18
   5'-Phosphoribosyl-4-carboxy-5-aminoimidazole => 5-phosphoribosyl-5-carboxyaminoimidazole + H+  (cytosol)
   Genes: fnf:BSQ88_05130

7. Adp-Ribose Pyrophosphatase, EC 3.6.1.-, 3.6.1.13, 3.6.1.21
   ADPribose + H2O => ribose-5-phosphate + AMP + 2 H+  (cytosol)
   Genes: fnf:BSQ88_03625 or fnf:BSQ88_00180

8. Diphosphate 5-Phospho-Alpha-D-Ribosyltransferase, EC 2.4.2.22, 2.4.2.7, 2.4.2.8
   Guanine + PRPP => PPi + H+ + GMP  (cytosol)
   Genes: fnf:BSQ88_08315 or syf:Synpcc7942_2454 or fnf:BSQ88_07560 or fnf:BSQ88_06195

9. Guanylate Kinase, EC 2.7.4.8
   ATP + H+ + GMP <=> ADP + GDP  (cytosol)
   Genes: fnf:BSQ88_00615

10. 1-(5'-Phosphoribosyl)-5-Amino-4-Imidazolecarboxamide:Pyrophosphate Phosphoribosyltransferase, EC 2.4.2.7
   5-Amino-4-imidazolecarboxyamide + PRPP => AICAR + PPi + H+  (cytosol)
   Genes: fnf:BSQ88_08315 or syf:Synpcc7942_2454

11. 6-N-(1,2-Dicarboxyethyl)Amp Amp-Lyase, EC 4.3.2.2
   SAICAR <=> Fumarate + AICAR  (cytosol)
   Genes: fnf:BSQ88_00900

12. 6-N-(1,2-dicarboxyethyl)AMP AMP-lyase, EC 4.3.2.2
   Adenylosuccinate <=> AMP + Fumarate  (cytosol)
   Genes: fnf:BSQ88_00900

13. 10-Formyltetrahydrofolate:5'-phosphoribosyl-5-amino-4-, EC 2.1.2.3
   10-Formyltetrahydrofolate + AICAR <=> FAICAR + Tetrahydrofolate  (cytosol)
   Genes: fnf:BSQ88_05105

14. Phosphoribosylglycinamide Formyltransferase, EC 2.1.2.2
   10-Formyltetrahydrofolate + GAR <=> H+ + Tetrahydrofolate + N-Formyl-GAR  (cytosol)
   Genes: fnf:BSQ88_05110

15. Phosphoribosylformylglycinamidine Synthase, EC 6.3.5.3
   N-Formyl-GAR + H2O + ATP + L-Glutamine => 5'-Phosphoribosylformylglycinamidine + ADP + Phosphate + L-Glutamate + H+  (cytosol)
   Genes: fnf:BSQ88_05135

16. Phosphoribosylformylglycinamidine Cyclo-Ligase, EC 6.3.3.1
   ATP + 5'-Phosphoribosylformylglycinamidine <=> AIR + ADP + Phosphate + H+  (cytosol)
   Genes: fnf:BSQ88_05115

17. IMP 1,2-hydrolase (decyclizing), EC 2.1.2.3, 3.5.4.10
   FAICAR => H2O + IMP  (cytosol)
   Genes: fnf:BSQ88_05105

18. ADENYLOSUCCINATE-SYNTHASE-RXN, EC 6.3.4.4
   GTP + L-Aspartate + IMP => Phosphate + GDP + 2 H+ + Adenylosuccinate  (cytosol)
   Genes: fnf:BSQ88_04365

19. IMP dehydrogenase, EC 1.1.1.205
   H2O + NAD + IMP <=> NADH + H+ + XMP  (cytosol)
   Genes: blq:L21SP5_02853 or fnf:BSQ88_09745

20. Gmp Synthetase, EC 6.3.4.1, 6.3.5.2
   ATP + NH3 + XMP => PPi + AMP + 3 H+ + GMP  (cytosol)
   Genes: fnf:BSQ88_06465

21. GMP synthase, EC 6.3.5.2
   H2O + ATP + L-Glutamine + XMP => PPi + AMP + L-Glutamate + 3 H+ + GMP  (cytosol)
   Genes: fnf:BSQ88_06465

22. 2'-Deoxyinosine-5'-triphosphate pyrophosphohydrolase, EC 3.6.1.-, 3.6.1.19
   dITP + H2O => dIMP + PPi + 2 H+  (cytosol)
   Genes: ntr:B0W44_04475 or fnf:BSQ88_05825 or gct:GC56T3_0826

23. GTP diphosphohydrolase (diphosphate-forming), EC 3.6.1.19, 3.6.1.8
   H2O + GTP => PPi + 2 H+ + GMP  (cytosol)
   Genes: ntr:B0W44_04475 or fnf:BSQ88_05825 or gct:GC56T3_0826

24. Inosine 5'-triphosphate pyrophosphohydrolase, EC 3.6.1.-, 3.6.1.19, 3.6.1.8
   ITP + H2O => IMP + PPi + 2 H+  (cytosol)
   Genes: ntr:B0W44_04475 or fnf:BSQ88_05825 or gct:GC56T3_0826

25. 2'-Deoxyguanosine 5'-diphosphate:oxidized-thioredoxin, EC 1.17.4.1
   GDP + trdrd <=> dGDP + H2O + trdox  (cytosol)
   Genes: naa:Nps_03390 or fnf:BSQ88_08580 or fnf:BSQ88_08585

26. dATP:pyruvate O2-phosphotransferase, EC 2.7.1.40
   Phosphoenolpyruvate + H+ + dGDP <=> Pyruvate + dGTP  (cytosol)
   Genes: fnf:BSQ88_06500

27. GTP:pyruvate 2-O-phosphotransferase, EC 2.7.1.40
   GDP + Phosphoenolpyruvate + H+ <=> Pyruvate + GTP  (cytosol)
   Genes: fnf:BSQ88_06500

28. dATP:pyruvate 2-O-phosphotransferase, EC 2.7.1.40
   Phosphoenolpyruvate + H+ + dADP <=> Pyruvate + dATP  (cytosol)
   Genes: fnf:BSQ88_06500

29. 2'-Deoxyguanosine 5'-triphosphate diphosphohydrolase, EC 3.6.1.-, 3.6.1.19
   dGTP + H2O => dGMP + PPi + 2 H+  (cytosol)
   Genes: ntr:B0W44_04475 or fnf:BSQ88_05825 or gct:GC56T3_0826

30. 2'-Deoxyguanosine 5'-monophosphate phosphohydrolase, EC 3.1.3.5
   H2O + dGMP => Deoxyguanosine + Phosphate  (cytosol)
   Genes: ful:C4N20_01965

31. dGTP triphosphohydrolase, EC 3.1.5.1
   H2O + dGTP <=> Deoxyguanosine + H+ + Triphosphate  (cytosol)
   Genes: bcep:APZ15_00265

32. Dgmp Phosphotransferase, EC 2.7.4.12, 2.7.4.8
   ATP + H+ + dGMP <=> ADP + dGDP  (cytosol)
   Genes: fnf:BSQ88_00615

33. 2'-Deoxyadenosine 5'-diphosphate:oxidized-thioredoxin, EC 1.17.4.1
   ADP + trdrd <=> dADP + H2O + trdox  (cytosol)
   Genes: naa:Nps_03390 or fnf:BSQ88_08580 or fnf:BSQ88_08585

34. Atp:Damp Phosphotransferase, EC 2.7.4.11, 2.7.4.3
   ATP + H+ + dAMP <=> ADP + dADP  (cytosol)
   Genes: fnf:BSQ88_09815

35. 2'-Deoxyadenosine 5'-monophosphate phosphohydrolase, EC 3.1.3.5
   dAMP + H2O => Deoxyadenosine + Phosphate  (cytosol)
   Genes: ful:C4N20_01965

36. Deoxyguanosine:orthophosphate ribosyltransferase, EC 2.4.2.1, 2.4.2.4
   deoxyribose-1-phosphate + Guanine => Phosphate + Deoxyguanosine  (cytosol)
   Genes: ful:C4N20_07555 or fnf:BSQ88_08620

37. Purine Nucleoside Phosphorylase, EC 2.4.2.1
   Adenosine + Phosphate <=> Adenine + Ribose 1-phosphate  (cytosol)
   Genes: ful:C4N20_07555 or fnf:BSQ88_08620

38. ADENPRIBOSYLTRAN-RXN, EC 2.4.2.7, 2.4.2.8
   PRPP + Adenine => PPi + AMP + H+  (cytosol)
   Genes: fnf:BSQ88_08315 or syf:Synpcc7942_2454 or fnf:BSQ88_07560

39. Deoxyadenosine:orthophosphate ribosyltransferase, EC 2.4.2.1
   Adenine + deoxyribose-1-phosphate => Phosphate + Deoxyadenosine  (cytosol)
   Genes: ful:C4N20_07555 or fnf:BSQ88_08620

40. Inosine:Phosphate Alpha-D-Ribosyltransferase, EC 2.4.2.1, 2.4.2.15
   HYXN + Ribose 1-phosphate => Inosine + Phosphate  (cytosol)
   Genes: ful:C4N20_07555 or fnf:BSQ88_08620

41. Xanthosine:Orthophosphate Ribosyltransferase, EC 2.4.2.-, 2.4.2.1
   XAN + Ribose 1-phosphate => Xanthosine + Phosphate  (cytosol)
   Genes: ful:C4N20_07555 or fnf:BSQ88_08620

42. Purine Nucleoside Phosphorylase, EC 2.4.2.1, 2.4.2.15
   Guanine + Ribose 1-phosphate => Guanosine + Phosphate  (cytosol)
   Genes: ful:C4N20_07555 or fnf:BSQ88_08620

43. Deoxyinosine:orthophosphate ribosyltransferase, EC 2.4.2.1, 2.4.2.4
   HYXN + deoxyribose-1-phosphate => Deoxyinosine + Phosphate  (cytosol)
   Genes: ful:C4N20_07555 or fnf:BSQ88_08620

44. Adenylate Cyclase, Nucleus, EC 4.6.1.1
   ATP => cAMP + PPi + H+  (cytosol)
   Genes: sok:D0B54_20820 or smq:SinmeB_5695 or rua:D1823_02375 or len:LEP3755_10520

45. Adenosine 3',5'-Phosphate 5'-Nucleotidohydrolase, Nucleus, EC 3.1.4.17, 3.1.4.53
   H2O + cAMP => AMP + H+  (cytosol)
   Genes: eio:H9L01_08020

46. Guanylate Cyclase, Nucleus, EC 4.6.1.1, 4.6.1.2
   GTP => cGMP + PPi + H+  (cytosol)
   Genes: sok:D0B54_20820 or smq:SinmeB_5695 or rua:D1823_02375 or len:LEP3755_10520

47. 3.6.4.9-RXN, EC 3.6.1.15, 3.6.1.3, 3.6.1.5
   H2O + ATP => ADP + Phosphate + H+  (cytosol)
   Genes: saf:SULAZ_1426 or fnf:BSQ88_01630 or mana:MAMMFC1_02834 or aaxa:NCTC10138_00241 or ccu:Ccur_11220 or ntr:B0W44_08030

48. Adenylokinase, EC 2.7.4.3
   ATP + AMP + H+ <=> 2 ADP  (cytosol)
   Genes: fnf:BSQ88_09815

49. APS:ATP adenylyltransferase, EC 2.7.7.53
   ATP + APS => AppppA + Sulfate + H+  (cytosol)
   Genes: mets:DK389_12320

50. P1,P4-Bis(5'-Adenosyl)-Tetraphosphate Adenylohydrolase, EC 3.6.1.17, 3.6.1.61
   H2O + AppppA <=> ATP + AMP + H+  (cytosol)
   Genes: abi:Aboo_0905

51. ADP:ATP adenylyltransferase, EC 2.7.7.53
   ATP + ADP => Phosphate + H+ + AppppA  (cytosol)
   Genes: mets:DK389_12320

52. Phosphoribosylaminoimidazole-Succinocarboxamide Synthetase, EC 6.3.2.6
   ATP + L-Aspartate + 5'-Phosphoribosyl-4-carboxy-5-aminoimidazole => ADP + Phosphate + 2 H+ + SAICAR  (cytosol)
   Genes: fnf:BSQ88_05125

53. Glutamine Ribosylpyrophosphate 5-Phosphate Amidotransferase, EC 2.4.2.14
   H2O + L-Glutamine + PRPP => PPi + L-Glutamate + H+ + 5-Phosphoribosylamine  (cytosol)
   Genes: fnf:BSQ88_05120

54. Phosphoribosylglycinamide Synthetase, EC 6.3.4.13
   5-Phosphoribosylamine + ATP + Glycine => GAR + ADP + Phosphate + H+  (cytosol)
   Genes: fnf:BSQ88_05100

55. P1,P4-Bis(5'-nucleosyl)-tetraphosphate nucleotidohydrolase, EC 3.6.1.17
   XppppX + H2O => H+ + XMP + XTP  (cytosol)
   Genes: abi:Aboo_0905

56. XTP pyrophosphohydrolase, EC 3.6.1.-, 3.6.1.19, 3.6.1.66
   XTP + H2O => XMP + PPi + 2 H+  (cytosol)
   Genes: ntr:B0W44_04475 or fnf:BSQ88_05825 or gct:GC56T3_0826

57. Bis(5'-Nucleosyl)-Tetraphosphatase (Asymmetrical), EC 3.6.1.17
   GppppG + H2O => GTP + H+ + GMP  (cytosol)
   Genes: abi:Aboo_0905

58. Hypoxanthine Phosphoribosyltransferase, EC 2.4.2.8
   PRPP + HYXN => PPi + H+ + IMP  (cytosol)
   Genes: fnf:BSQ88_07560

59. Xmp:Pyrophosphate Phosphoribosyltransferase, EC 2.4.2.22, 2.4.2.8
   PRPP + XAN => PPi + H+ + XMP  (cytosol)
   Genes: fnf:BSQ88_07560 or fnf:BSQ88_06195

Subsystem: Purine metabolism